De Novo Triacylglycerol Biosynthesis TG(14:1(9Z)/16:0/22:4(7Z,10Z,13Z,16Z)) (SMP0088425, PW089444)

Organism: Rattus norvegicus
Category: Metabolic

Summary
A triglyceride (TG, triacylglycerol, TAG, or triacylglyceride) is an ester derived from glycerol and three fatty acids. Triglycerides are the main constituents of body fat in humans and other animals, as well as vegetable fat. They are also present in the blood to enable the bidirectional transference of adipose fat and blood glucose from the liver, and are a major component of human skin oils (Wikipedia). De novo biosynthesis of triglycerides is also known as the phosphatidic acid pathway, and it is mainly associated with the liver and adipose tissue. All membrane-localized enzymes are coloured dark green in the image. First, dihydroxyacetone phosphate (or glycerone phosphate) from glycolysis is used by the cytosolic enzyme glycerol-3-phosphate dehydrogenase [NAD(+)] to synthesize sn-glycerol 3-phosphate. Second, the mitochondrial outer membrane enzyme glycerol-3-phosphate acyltransferase esterifies an acyl-group to the sn-1 position of sn-glycerol 3-phosphate to form 1-acyl-sn-glycerol 3-phosphate (lysophosphatidic acid or LPA). The next three steps are localized to the endoplasmic reticulum membrane. The enzyme 1-acyl-sn-glycerol-3-phosphate acyltransferase converts LPA into phosphatidic acid (1,2-diacyl-sn-glycerol 3-phosphate) by esterifying an acyl-group to the sn-2 position of the glycerol backbone. Next, magnesium-dependent phosphatidate phosphatase catalyzes the conversion of phosphatidic acid into diacylglycerol. Last, the enzyme diacylglycerol O-acyltransferase synthesizes triacylglycerol from diacylglycerol and a fatty acyl-CoA.

Proteins
Glycerol-3-phosphate dehydrogenase [NAD(+)] (Gpd1l, D3ZAP9); Glycerol-3-phosphate acyltransferase 2, mitochondrial (Gpat2, D3ZI76); 1-acylglycerol-3-phosphate O-acyltransferase 1; Lipin 2; Diacylglycerol O-acyltransferase 1 (Dgat1, Q9ERM3)

Metabolites
Adrenoyl-CoA; Coenzyme A; DG(14:1(9Z)/16:0/0:0); Dihydroxyacetone phosphate; Glycerol 3-phosphate; Hydrogen Ion; LPA(14:1(9Z)/0:0); Myristoleoyl-CoA; NAD; NADH; PA(14:1(9Z)/16:0); Palmityl-CoA; Phosphate; TG(14:1(9Z)/16:0/22:4(7Z,10Z,13Z,16Z)); Water

Steps
1. NADH + Dihydroxyacetone phosphate + Hydrogen Ion => NAD + Glycerol 3-phosphate; enzyme: Glycerol-3-phosphate dehydrogenase [NAD(+)], cytoplasmic (Gpd1l)
2. Myristoleoyl-CoA + Glycerol 3-phosphate => Coenzyme A + LPA(14:1(9Z)/0:0); enzyme: Glycerol-3-phosphate acyltransferase 2, mitochondrial (Gpat2)
3. Transport: LPA(14:1(9Z)/0:0) [Mitochondrial Outer Membrane] => LPA(14:1(9Z)/0:0) [Endoplasmic Reticulum Membrane]
4. Palmityl-CoA + LPA(14:1(9Z)/0:0) => Coenzyme A + PA(14:1(9Z)/16:0); enzyme: 1-acylglycerol-3-phosphate O-acyltransferase 1
5. Water + PA(14:1(9Z)/16:0) => Phosphate + DG(14:1(9Z)/16:0/0:0); enzyme: Lipin 2
6. Adrenoyl-CoA + DG(14:1(9Z)/16:0/0:0) => Coenzyme A + TG(14:1(9Z)/16:0/22:4(7Z,10Z,13Z,16Z)); enzyme: Diacylglycerol O-acyltransferase (Dgat1)

Linked pathways
Glycolysis via Dihydroxyacetone phosphate